Metabolic pathways - Pannonibacter phragmitetus (part 3 of 9)
KEGG pathway pphr01100
Organism: Pannonibacter phragmitetus (Prokaryotes > Bacteria > Alphaproteobacteria > Pannonibacter)
Genes are placed on KEGG's reference pathway by orthology. The organism may not use every step.

## Adenine ribonucleotide biosynthesis, IMP => ADP,ATP (module M00049, complete in this genome)
(1) IMP <=> N6-(1,2-Dicarboxyethyl)-AMP. GTP + IMP + L-Aspartate <=> GDP + Orthophosphate + N6-(1,2-Dicarboxyethyl)-AMP (R01135, EC 6.3.4.4). Catalysed by adenylosuccinate synthase: APZ00_09620.
(2) N6-(1,2-Dicarboxyethyl)-AMP <=> AMP. N6-(1,2-Dicarboxyethyl)-AMP <=> Fumarate + AMP (R01083, EC 4.3.2.2). Catalysed by adenylosuccinate lyase: APZ00_15445.
(3) AMP <=> ADP. ATP + AMP <=> 2 ADP (R00127, EC 2.7.4.3). Catalysed by adenylate kinase: APZ00_21550.
(4) ADP <=> ATP. ATP + NDP <=> ADP + Nucleoside triphosphate (R00331, EC 2.7.4.6). Catalysed by nucleoside-diphosphate kinase: ndk.

## C1-unit interconversion, prokaryotes (module M00140, complete in this genome)
(1) Tetrahydrofolate <=> 5,10-Methylenetetrahydrofolate. 5,10-Methylenetetrahydrofolate + Glycine + H2O <=> Tetrahydrofolate + L-Serine (R00945, EC 2.1.2.1). Catalysed by glycine hydroxymethyltransferase: APZ00_03870, glyA (APZ00_21015), glyA (APZ00_22035).
(2) 5,10-Methylenetetrahydrofolate <=> 5,10-Methenyltetrahydrofolate. 5,10-Methylenetetrahydrofolate + NADP+ <=> 5,10-Methenyltetrahydrofolate + NADPH (R01220, EC 1.5.1.5). Catalysed by methylenetetrahydrofolate dehydrogenase (NADP+) / methenyltetrahydrofolate cyclohydrolase: APZ00_21060, APZ00_22740.
(3) 5,10-Methenyltetrahydrofolate <=> 10-Formyltetrahydrofolate. 5,10-Methenyltetrahydrofolate + H2O <=> 10-Formyltetrahydrofolate + H+ (R01655, EC 3.5.4.9). Catalysed by methylenetetrahydrofolate dehydrogenase (NADP+) / methenyltetrahydrofolate cyclohydrolase: APZ00_21060, APZ00_22740.
(4) 10-Formyltetrahydrofolate <=> Tetrahydrofolate. Tetrahydrofolate + Formate + ATP <=> ADP + Orthophosphate + 10-Formyltetrahydrofolate (R00943, EC 6.3.4.3). Catalysed by formate--tetrahydrofolate ligase: APZ00_22730.

## Assimilatory sulfate reduction, sulfate => H2S (module M00176, complete in this genome)
(1) Sulfate <=> Adenylyl sulfate. ATP + Sulfate <=> Diphosphate + Adenylyl sulfate (R00529, EC 2.7.7.4). Catalysed by bifunctional enzyme CysN/CysC: APZ00_22460; sulfate adenylyltransferase subunit 2: APZ00_22465.
(2) Adenylyl sulfate <=> 3'-Phosphoadenylyl sulfate. ATP + Adenylyl sulfate <=> ADP + 3'-Phosphoadenylyl sulfate (R00509, EC 2.7.1.25). Catalysed by bifunctional enzyme CysN/CysC: APZ00_22460.
(3) 3'-Phosphoadenylyl sulfate <=> Sulfite. Thioredoxin + 3'-Phosphoadenylyl sulfate <=> Thioredoxin disulfide + Sulfite + Adenosine 3',5'-bisphosphate (R02021, EC 1.8.4.8). Catalysed by phosphoadenosine phosphosulfate reductase: APZ00_02030.
(4) Sulfite <=> Hydrogen sulfide. Hydrogen sulfide + 3 NADP+ + 3 H2O <=> Sulfite + 3 NADPH + 3 H+ (R00858, EC 1.8.1.2). Catalysed by sulfite reductase (NADPH) flavoprotein alpha-component: APZ00_05870; sulfite reductase (NADPH) hemoprotein beta-component: APZ00_02035.

## Glycine cleavage system (module M00621, complete in this genome)
(1) Glycine + Lipoylprotein <=> [Protein]-S8-aminomethyldihydrolipoyllysine + CO2 (R03425, EC 1.4.4.2). Catalysed by glycine cleavage system P protein (glycine dehydrogenase) subunit 1: APZ00_00915; glycine cleavage system P protein (glycine dehydrogenase) subunit 2: APZ00_00910.
(2) [Protein]-S8-aminomethyldihydrolipoyllysine + Tetrahydrofolate <=> Dihydrolipoylprotein + 5,10-Methylenetetrahydrofolate + Ammonia (R04125, EC 2.1.2.10). Catalysed by glycine cleavage system T protein (aminomethyltransferase): gcvT (APZ00_00930).
(3) Dihydrolipoylprotein <=> Lipoylprotein. Dihydrolipoylprotein + NAD+ <=> Lipoylprotein + NADH + H+ (R03815, EC 1.8.1.4). Catalysed by dihydrolipoyl dehydrogenase: APZ00_05520, APZ00_18075.
(4) From the substrate of step 2: Glycine + Tetrahydrofolate <=> Ammonia + 5,10-Methylenetetrahydrofolate. Glycine + Tetrahydrofolate + NAD+ <=> 5,10-Methylenetetrahydrofolate + Ammonia + CO2 + NADH + H+ (R01221, EC 1.4.1.27). Catalysed by glycine cleavage system P protein (glycine dehydrogenase) subunit 1: APZ00_00915; glycine cleavage system P protein (glycine dehydrogenase) subunit 2: APZ00_00910; dihydrolipoyl dehydrogenase: APZ00_05520, APZ00_18075; glycine cleavage system T protein (aminomethyltransferase): gcvT; glycine cleavage system H protein: APZ00_00925.

## Leucine biosynthesis, 2-oxoisovalerate => 2-oxoisocaproate (module M00432, complete in this genome)
(1) 3-Methyl-2-oxobutanoic acid + Acetyl-CoA <=> alpha-Isopropylmalate. alpha-Isopropylmalate + CoA <=> Acetyl-CoA + 3-Methyl-2-oxobutanoic acid + H2O (R01213, EC 2.3.3.13). Catalysed by 2-isopropylmalate synthase: APZ00_14570, APZ00_22525.
(2) alpha-Isopropylmalate => (2R,3S)-3-Isopropylmalate. alpha-Isopropylmalate <=> 2-Isopropylmaleate + H2O (R03968, EC 4.2.1.33). Catalysed by 3-isopropylmalate/(R)-2-methylmalate dehydratase large subunit: APZ00_06610; 3-isopropylmalate/(R)-2-methylmalate dehydratase small subunit: APZ00_06995. Then: (2R,3S)-3-Isopropylmalate <=> 2-Isopropylmaleate + H2O (R04001, EC 4.2.1.33). Catalysed by 3-isopropylmalate/(R)-2-methylmalate dehydratase large subunit: APZ00_06610; 3-isopropylmalate/(R)-2-methylmalate dehydratase small subunit: APZ00_06995.
(3) (2R,3S)-3-Isopropylmalate <=> 4-Methyl-2-oxopentanoate. (2R,3S)-3-Isopropylmalate + NAD+ <=> (2S)-2-Isopropyl-3-oxosuccinate + NADH + H+ (R04426, EC 1.1.1.85). Catalysed by 3-isopropylmalate dehydrogenase: APZ00_00475, APZ00_07915. Then: 4-Methyl-2-oxopentanoate + CO2 <=> (2S)-2-Isopropyl-3-oxosuccinate (R01652). Non-enzymatic.

## Fatty acid biosynthesis, initiation (module M00082, complete in this genome)
(1) Acetyl-CoA <=> Malonyl-CoA. ATP + Acetyl-CoA + HCO3- <=> ADP + Orthophosphate + Malonyl-CoA (R00742, EC 6.4.1.2). Catalysed by acetyl-CoA carboxylase, biotin carboxylase subunit: APZ00_02410, APZ00_17335; acetyl-CoA carboxylase carboxyl transferase subunit alpha: APZ00_07705; acetyl-CoA carboxylase carboxyl transferase subunit beta: APZ00_06390; acetyl-CoA carboxylase biotin carboxyl carrier protein: APZ00_02405, APZ00_17340; acetyl-CoA/propionyl-CoA/long-chain acyl-CoA carboxylase, biotin carboxylase, biotin carboxyl carrier protein: APZ00_12915.
(2) Malonyl-CoA <=> Malonyl-[acyl-carrier protein]. Malonyl-CoA + Acyl-carrier protein <=> CoA + Malonyl-[acyl-carrier protein] (R01626, EC 2.3.1.39). Catalysed by [acyl-carrier-protein] S-malonyltransferase: APZ00_19200.
(3) From the substrate of step 1: Acetyl-CoA <=> Acetyl-[acyl-carrier protein]. Reaction R01624. No gene is listed for this step.
(4) Acetyl-[acyl-carrier protein] + Malonyl-[acyl-carrier protein] <=> Acetoacetyl-[acp]. Reaction R04355 (APZ00_06485, APZ00_19185), as in step 1 of module M00083.
- Alternative to steps 3-4: Acetyl-CoA + Malonyl-[acyl-carrier protein] <=> Acetoacetyl-[acp]. Acetyl-CoA + Malonyl-[acyl-carrier protein] <=> Acetoacetyl-[acp] + CoA + CO2 (R10707, EC 2.3.1.180). Catalysed by 3-oxoacyl-[acyl-carrier-protein] synthase III: APZ00_21970.

## Lipoic acid biosynthesis, plants and bacteria, octanoyl-ACP => dihydrolipoyl-E2/H (module M00881, complete in this genome)
(1) Octanoyl-[acp] <=> [Lipoyl-carrier protein E2]-N6-octanoyl-L-lysine. Octanoyl-[acp] + Lipoyl-carrier protein E2 <=> [Lipoyl-carrier protein E2]-N6-octanoyl-L-lysine + Acyl-carrier protein (R12427, EC 2.3.1.181). Catalysed by lipoyl(octanoyl) transferase: APZ00_21205.
(2) [Lipoyl-carrier protein E2]-N6-octanoyl-L-lysine <=> Enzyme N6-(dihydrolipoyl)lysine. [Lipoyl-carrier protein E2]-N6-octanoyl-L-lysine + [Fe-S] cluster scaffold protein carrying a [4Fe-4S]2+ cluster + 2 S-Adenosyl-L-methionine + 2 Reduced [2Fe-2S] ferredoxin + 8 H+ <=> Enzyme N6-(dihydrolipoyl)lysine + [Fe-S] cluster scaffold protein + 2 Hydrogen sulfide + 4 Fe2+ + 2 L-Methionine + 2 5'-Deoxyadenosine + 2 Oxidized [2Fe-2S] ferredoxin (R12423, EC 2.8.1.8). Catalysed by lipoyl synthase: APZ00_18095.
(3) From the substrate of step 1: Octanoyl-[acp] <=> [Glycine cleavage system H]-N6-octanoyl-L-lysine. Octanoyl-[acp] + Glycine cleavage system H <=> [Glycine cleavage system H]-N6-octanoyl-L-lysine + Acyl-carrier protein (R12428, EC 2.3.1.181). Catalysed by lipoyl(octanoyl) transferase: APZ00_21205.
(4) [Glycine cleavage system H]-N6-octanoyl-L-lysine <=> Dihydrolipoylprotein. [Glycine cleavage system H]-N6-octanoyl-L-lysine + [Fe-S] cluster scaffold protein carrying a [4Fe-4S]2+ cluster + 2 S-Adenosyl-L-methionine + 2 Reduced [2Fe-2S] ferredoxin + 8 H+ <=> Dihydrolipoylprotein + [Fe-S] cluster scaffold protein + 2 Hydrogen sulfide + 4 Fe2+ + 2 L-Methionine + 2 5'-Deoxyadenosine + 2 Oxidized [2Fe-2S] ferredoxin (R12424, EC 2.8.1.8). Catalysed by lipoyl synthase: APZ00_18095.

## Guanine ribonucleotide degradation, GMP => Urate (module M00959, complete in this genome)
(1) GMP <=> Guanosine. GMP + H2O <=> Guanosine + Orthophosphate (R01227, EC 3.1.3.5). Catalysed by 5'/3'-nucleotidase: APZ00_18960; 5'-nucleotidase / UDP-sugar diphosphatase: APZ00_24055.
(2) Guanosine <=> Guanine. Guanosine + Orthophosphate <=> Guanine + alpha-D-Ribose 1-phosphate (R02147, EC 2.4.2.1). Catalysed by purine-nucleoside phosphorylase: APZ00_03355; purine-nucleoside/S-methyl-5'-thioadenosine phosphorylase / adenosine deaminase: APZ00_13495.
(3) Guanine <=> Xanthine. Guanine + H2O <=> Xanthine + Ammonia (R01676, EC 3.5.4.3). Catalysed by guanine deaminase: APZ00_16390.
(4) Xanthine <=> Urate. Reaction R02103 (APZ00_24940, APZ00_24945, APZ00_18825, APZ00_18820, APZ00_24950), as in step 7 of module M00958.

## Thiamine salvage pathway, HMP/HET => TMP (module M00899, complete in this genome)
(1) 5-(2-Hydroxyethyl)-4-methylthiazole <=> 4-Methyl-5-(2-phosphooxyethyl)thiazole. ATP + 5-(2-Hydroxyethyl)-4-methylthiazole <=> ADP + 4-Methyl-5-(2-phosphooxyethyl)thiazole (R04448, EC 2.7.1.50). Catalysed by hydroxyethylthiazole kinase: APZ00_14815.
(2) New starting compound: 4-Amino-5-hydroxymethyl-2-methylpyrimidine <=> 4-Amino-2-methyl-5-(phosphooxymethyl)pyrimidine. ATP + 4-Amino-5-hydroxymethyl-2-methylpyrimidine <=> ADP + 4-Amino-2-methyl-5-(phosphooxymethyl)pyrimidine (R03471, EC 2.7.1.49). Catalysed by hydroxymethylpyrimidine/phosphomethylpyrimidine kinase: APZ00_14820.
(3) 4-Amino-2-methyl-5-(phosphooxymethyl)pyrimidine <=> 4-Amino-5-hydroxymethyl-2-methylpyrimidine diphosphate. ATP + 4-Amino-2-methyl-5-(phosphooxymethyl)pyrimidine <=> ADP + 4-Amino-5-hydroxymethyl-2-methylpyrimidine diphosphate (R04509, EC 2.7.4.7). Catalysed by hydroxymethylpyrimidine/phosphomethylpyrimidine kinase: APZ00_14820.
(4) 4-Amino-5-hydroxymethyl-2-methylpyrimidine diphosphate + 4-Methyl-5-(2-phosphooxyethyl)thiazole <=> Thiamin monophosphate. 4-Amino-5-hydroxymethyl-2-methylpyrimidine diphosphate + 4-Methyl-5-(2-phosphooxyethyl)thiazole <=> Diphosphate + Thiamin monophosphate (R03223, EC 2.5.1.3). Catalysed by thiamine-phosphate pyrophosphorylase: APZ00_04820, APZ00_09460.

## GDP-L-Col biosynthesis, GDP-Man => GDP-L-Col (module M01017, complete in this genome)
(1) GDP-mannose <=> GDP-4-dehydro-6-deoxy-D-mannose. GDP-mannose <=> GDP-4-dehydro-6-deoxy-D-mannose + H2O (R00888, EC 4.2.1.47). Catalysed by GDPmannose 4,6-dehydratase: APZ00_05955.
(2) GDP-4-dehydro-6-deoxy-D-mannose <=> GDP-4-dehydro-3,6-dideoxy-alpha-D-mannose. GDP-4-dehydro-6-deoxy-D-mannose + L-Glutamate <=> GDP-4-dehydro-3,6-dideoxy-alpha-D-mannose + 2-Oxoglutarate + Ammonia (R11409, EC 4.2.1.168). Catalysed by GDP-4-dehydro-6-deoxy-alpha-D-mannose 3-dehydratase: APZ00_05965.
(3) GDP-4-dehydro-3,6-dideoxy-alpha-D-mannose <=> GDP-beta-L-colitose. GDP-beta-L-colitose + NAD+ <=> GDP-4-dehydro-3,6-dideoxy-alpha-D-mannose + NADH + H+ (R10420, EC 1.1.1.356). Catalysed by GDP-L-colitose synthase: APZ00_05960. Alternatively: GDP-beta-L-colitose + NADP+ <=> GDP-4-dehydro-3,6-dideoxy-alpha-D-mannose + NADPH + H+ (R10421, EC 1.1.1.356). Catalysed by GDP-L-colitose synthase: APZ00_05960.

## Serine biosynthesis, glycerate-3P => serine (module M00020, complete in this genome)
(1) 3-Phospho-D-glycerate <=> 3-Phosphonooxypyruvate. 3-Phospho-D-glycerate + NAD+ <=> 3-Phosphonooxypyruvate + NADH + H+ (R01513, EC 1.1.1.95). Catalysed by D-3-phosphoglycerate dehydrogenase / 2-oxoglutarate reductase: APZ00_03800, APZ00_09610, APZ00_11095, APZ00_14640.
(2) 3-Phosphonooxypyruvate <=> O-Phospho-L-serine. O-Phospho-L-serine + 2-Oxoglutarate <=> 3-Phosphonooxypyruvate + L-Glutamate (R04173, EC 2.6.1.52). Catalysed by phosphoserine aminotransferase: APZ00_09605.
(3) O-Phospho-L-serine <=> L-Serine. O-Phospho-L-serine + H2O <=> L-Serine + Orthophosphate (R00582, EC 3.1.3.3). Catalysed by phosphoserine phosphatase: APZ00_14550.

## Proline biosynthesis, glutamate => proline (module M00015, complete in this genome)
(1) L-Glutamate <=> L-Glutamyl 5-phosphate. ATP + L-Glutamate <=> ADP + L-Glutamyl 5-phosphate (R00239, EC 2.7.2.11). Catalysed by glutamate 5-kinase: APZ00_05810.
(2) L-Glutamyl 5-phosphate <=> L-Glutamate 5-semialdehyde. L-Glutamate 5-semialdehyde + Orthophosphate + NADP+ <=> L-Glutamyl 5-phosphate + NADPH + H+ (R03313, EC 1.2.1.41). Catalysed by glutamate-5-semialdehyde dehydrogenase: proA (APZ00_05805).
(3) L-Glutamate 5-semialdehyde <=> (S)-1-Pyrroline-5-carboxylate. L-Glutamate 5-semialdehyde <=> (S)-1-Pyrroline-5-carboxylate + H2O (R03314). Non-enzymatic.
(4) (S)-1-Pyrroline-5-carboxylate <=> L-Proline. L-Proline + NADP+ <=> (S)-1-Pyrroline-5-carboxylate + NADPH + H+ (R01251, EC 1.5.1.2). Catalysed by pyrroline-5-carboxylate reductase: APZ00_13520.

## Propanoyl-CoA metabolism, propanoyl-CoA => succinyl-CoA (module M00741, complete in this genome)
(1) Propanoyl-CoA <=> (S)-Methylmalonyl-CoA. ATP + Propanoyl-CoA + HCO3- <=> ADP + Orthophosphate + (S)-Methylmalonyl-CoA (R01859, EC 6.4.1.3). Catalysed by propionyl-CoA carboxylase alpha subunit: APZ00_21315; propionyl-CoA carboxylase beta subunit: APZ00_21465; acetyl-CoA/propionyl-CoA/long-chain acyl-CoA carboxylase, biotin carboxylase, biotin carboxyl carrier protein: APZ00_12915.
(2) (S)-Methylmalonyl-CoA <=> (R)-Methylmalonyl-CoA. (R)-Methylmalonyl-CoA <=> (S)-Methylmalonyl-CoA (R02765, EC 5.1.99.1). Catalysed by methylmalonyl-CoA/ethylmalonyl-CoA epimerase: APZ00_17580.
(3) (R)-Methylmalonyl-CoA <=> Succinyl-CoA (R00833, EC 5.4.99.2). Catalysed by methylmalonyl-CoA mutase: APZ00_23575, APZ00_23580.

## UDP-Glc biosynthesis, Glc => UDP-Glc (module M00549, complete in this genome)
(1) alpha-D-Glucose <=> alpha-D-Glucose 6-phosphate. ATP + alpha-D-Glucose <=> ADP + alpha-D-Glucose 6-phosphate (R01786, EC 2.7.1.2). Catalysed by glucokinase: APZ00_03305.
(2) alpha-D-Glucose 6-phosphate <=> D-Glucose 1-phosphate. D-Glucose 1-phosphate <=> alpha-D-Glucose 6-phosphate (R00959, EC 5.4.2.2). Catalysed by phosphomannomutase / phosphoglucomutase: APZ00_03405.
(3) D-Glucose 1-phosphate <=> UDP-glucose. UTP + D-Glucose 1-phosphate <=> Diphosphate + UDP-glucose (R00289, EC 2.7.7.9). Catalysed by UTP--glucose-1-phosphate uridylyltransferase: APZ00_18575.

## Betaine biosynthesis, choline => betaine (module M00555, complete in this genome)
(1) Choline <=> Betaine aldehyde. Choline + Acceptor <=> Betaine aldehyde + Reduced acceptor (R01025, EC 1.1.99.1). Catalysed by choline dehydrogenase: APZ00_02230.
(2) Betaine aldehyde <=> Betaine. Betaine aldehyde + NAD+ + H2O <=> Betaine + NADH + 2 H+ (R02565, EC 1.2.1.8). Catalysed by betaine-aldehyde dehydrogenase: APZ00_02235, APZ00_25315. Alternatively: Betaine aldehyde + NADP+ + H2O <=> Betaine + NADPH + 2 H+ (R02566, EC 1.2.1.8). Catalysed by betaine-aldehyde dehydrogenase: APZ00_02235, APZ00_25315.

## Assimilatory nitrate reduction, nitrate => ammonia (module M00531, complete in this genome)
(1) Nitrate <=> Nitrite. Reaction R00798 (narZ, narH, APZ00_12125, APZ00_11725), as in step 1 of module M00529.
(2) Nitrite <=> Ammonia. Ammonia + 3 NAD+ + 2 H2O <=> Nitrite + 3 NADH + 3 H+ (R00787, EC 1.7.1.4). Catalysed by nitrite reductase [NAD(P)H] small subunit: APZ00_12120; nitrite reductase [NAD(P)H] large subunit: APZ00_12115. Alternatively: Ammonia + 3 NADP+ + 2 H2O <=> Nitrite + 3 NADPH + 3 H+ (R00789, EC 1.7.1.4). Catalysed by nitrite reductase [NAD(P)H] small subunit: APZ00_12120; nitrite reductase [NAD(P)H] large subunit: APZ00_12115.

## Phosphatidylcholine (PC) biosynthesis, PE => PC (module M00091, complete in this genome)
(1) Phosphatidylethanolamine <=> Phosphatidyl-N-methylethanolamine. S-Adenosyl-L-methionine + Phosphatidylethanolamine <=> S-Adenosyl-L-homocysteine + Phosphatidyl-N-methylethanolamine (R02056, EC 2.1.1.17). Catalysed by phosphatidylethanolamine/phosphatidyl-N-methylethanolamine N-methyltransferase: APZ00_02815, APZ00_05145.
(2) Phosphatidyl-N-methylethanolamine <=> Phosphatidyl-N-dimethylethanolamine. S-Adenosyl-L-methionine + Phosphatidyl-N-methylethanolamine <=> S-Adenosyl-L-homocysteine + Phosphatidyl-N-dimethylethanolamine (R03424, EC 2.1.1.71). Catalysed by phosphatidylethanolamine/phosphatidyl-N-methylethanolamine N-methyltransferase: APZ00_02815, APZ00_05145.
(3) Phosphatidyl-N-dimethylethanolamine <=> Phosphatidylcholine. S-Adenosyl-L-methionine + Phosphatidyl-N-dimethylethanolamine <=> S-Adenosyl-L-homocysteine + Phosphatidylcholine (R01320, EC 2.1.1.71). Catalysed by phosphatidylethanolamine/phosphatidyl-N-methylethanolamine N-methyltransferase: APZ00_02815, APZ00_05145.

## Phosphatidylethanolamine (PE) biosynthesis, PA => PS => PE (module M00093, complete in this genome)
(1) Phosphatidate <=> CDP-diacylglycerol. CTP + Phosphatidate <=> Diphosphate + CDP-diacylglycerol (R01799, EC 2.7.7.41). Catalysed by phosphatidate cytidylyltransferase: APZ00_17635.
(2) CDP-diacylglycerol <=> Phosphatidylserine. CDP-diacylglycerol + L-Serine <=> CMP + Phosphatidylserine (R01800, EC 2.7.8.8). Catalysed by CDP-diacylglycerol---serine O-phosphatidyltransferase: APZ00_15240.
(3) Phosphatidylserine <=> Phosphatidylethanolamine. Phosphatidylserine <=> Phosphatidylethanolamine + CO2 (R02055, EC 4.1.1.65). Catalysed by phosphatidylserine decarboxylase: APZ00_15235.

## Arginine biosynthesis, ornithine => arginine (module M00844, complete in this genome)
(1) Carbamoyl phosphate + L-Ornithine <=> L-Citrulline. Carbamoyl phosphate + L-Ornithine <=> Orthophosphate + L-Citrulline (R01398, EC 2.1.3.3). Catalysed by ornithine carbamoyltransferase: APZ00_00490.
(2) L-Citrulline + L-Aspartate <=> N-(L-Arginino)succinate. ATP + L-Citrulline + L-Aspartate <=> AMP + Diphosphate + N-(L-Arginino)succinate (R01954, EC 6.3.4.5). Catalysed by argininosuccinate synthase: APZ00_07905.
(3) N-(L-Arginino)succinate <=> L-Arginine + Fumarate. N-(L-Arginino)succinate <=> Fumarate + L-Arginine (R01086, EC 4.3.2.1). Catalysed by argininosuccinate lyase: APZ00_06780.

## GDP-Man biosynthesis, Fru-6P => GDP-Man (module M01000, complete in this genome)
(1) D-Fructose 6-phosphate <=> D-Mannose 6-phosphate. D-Mannose 6-phosphate <=> D-Fructose 6-phosphate (R00772, EC 5.3.1.8). Catalysed by mannose-1-phosphate guanylyltransferase / mannose-6-phosphate isomerase: cpsB (APZ00_01055); mannose-6-phosphate isomerase: APZ00_22735.
(2) D-Mannose 6-phosphate <=> D-Mannose 1-phosphate (R01818, EC 5.4.2.8). Catalysed by phosphomannomutase / phosphoglucomutase: APZ00_03405.
(3) D-Mannose 1-phosphate <=> GDP-mannose. GTP + D-Mannose 1-phosphate <=> Diphosphate + GDP-mannose (R00885, EC 2.7.7.13). Catalysed by mannose-1-phosphate guanylyltransferase / mannose-6-phosphate isomerase: cpsB.

## Cysteine biosynthesis, serine => cysteine (module M00021, complete in this genome)
(1) L-Serine <=> O-Acetyl-L-serine. L-Serine + Acetyl-CoA <=> O-Acetyl-L-serine + CoA (R00586, EC 2.3.1.30). Catalysed by serine O-acetyltransferase: APZ00_16300.
(2) O-Acetyl-L-serine + Hydrogen sulfide <=> L-Cysteine. O-Acetyl-L-serine + Hydrogen sulfide <=> L-Cysteine + Acetate (R00897, EC 2.5.1.47). Catalysed by cysteine synthase: APZ00_04730, APZ00_20685.

## Polyamine biosynthesis, arginine => ornithine => putrescine (module M00134, complete in this genome)
(1) L-Arginine <=> L-Ornithine. L-Arginine + H2O <=> L-Ornithine + Urea (R00551, EC 3.5.3.1). Catalysed by arginase: APZ00_22325.
(2) L-Ornithine <=> Putrescine. L-Ornithine <=> Putrescine + CO2 (R00670, EC 4.1.1.17). Catalysed by ornithine decarboxylase: APZ00_23885.

## Glutathione biosynthesis, glutamate => glutathione (module M00118, complete in this genome)
(1) L-Glutamate <=> gamma-L-Glutamyl-L-cysteine. ATP + L-Glutamate + L-Cysteine <=> ADP + Orthophosphate + gamma-L-Glutamyl-L-cysteine (R00894, EC 6.3.2.2). Catalysed by glutamate---cysteine ligase: APZ00_01620.
(2) gamma-L-Glutamyl-L-cysteine <=> Glutathione. ATP + gamma-L-Glutamyl-L-cysteine + Glycine <=> ADP + Orthophosphate + Glutathione (R00497, EC 6.3.2.3). Catalysed by glutathione synthase: APZ00_06360.

## CAM (Crassulacean acid metabolism), light (module M00169, complete in this genome)
(1) (S)-Malate <=> Pyruvate + CO2. (S)-Malate + NADP+ <=> Pyruvate + CO2 + NADPH + H+ (R00216, EC 1.1.1.40). Catalysed by malate dehydrogenase (oxaloacetate-decarboxylating)(NADP+): APZ00_00850, APZ00_06410.
(2) Pyruvate <=> Phosphoenolpyruvate. ATP + Pyruvate + Orthophosphate <=> AMP + Phosphoenolpyruvate + Diphosphate (R00206, EC 2.7.9.1). Catalysed by pyruvate, orthophosphate dikinase: APZ00_15680.

## UDP-GlcA/GalA biosynthesis, UDP-Glc => UDP-GlcA => UDP-GalA (module M00999, complete in this genome)
(1) UDP-glucose <=> UDP-glucuronate. UDP-glucose + H2O + 2 NAD+ <=> UDP-glucuronate + 2 NADH + 2 H+ (R00286, EC 1.1.1.22). Catalysed by UDPglucose 6-dehydrogenase: APZ00_23675.
(2) UDP-glucuronate <=> UDP-D-galacturonate (R01385, EC 5.1.3.6). Catalysed by UDP-glucuronate 4-epimerase: APZ00_21400.

## beta-Oxidation (module M00087, partly present)
(1) Palmitoyl-CoA <=> trans-Hexadec-2-enoyl-CoA. Palmitoyl-CoA + FAD <=> trans-Hexadec-2-enoyl-CoA + FADH2 (R01279, EC 1.3.8.7). Catalysed by acyl-CoA dehydrogenase: APZ00_04235.
(2) trans-Hexadec-2-enoyl-CoA <=> (S)-3-Hydroxyhexadecanoyl-CoA. (S)-3-Hydroxyhexadecanoyl-CoA <=> trans-Hexadec-2-enoyl-CoA + H2O (R04738, EC 4.2.1.17). Catalysed by enoyl-CoA hydratase: APZ00_06240; 3-hydroxyacyl-CoA dehydrogenase / enoyl-CoA hydratase / 3-hydroxybutyryl-CoA epimerase: APZ00_00370.
(3) (S)-3-Hydroxyhexadecanoyl-CoA <=> 3-Oxopalmitoyl-CoA. (S)-3-Hydroxyhexadecanoyl-CoA + NAD+ <=> 3-Oxopalmitoyl-CoA + NADH + H+ (R04737, EC 1.1.1.35). Catalysed by 3-hydroxyacyl-CoA dehydrogenase / enoyl-CoA hydratase / 3-hydroxybutyryl-CoA epimerase: APZ00_00370; 3-hydroxyacyl-CoA dehydrogenase: APZ00_11825, APZ00_12895.
(4) 3-Oxopalmitoyl-CoA <=> Tetradecanoyl-CoA + Acetyl-CoA. Reaction R03991. No gene is listed for this step.
(5) Tetradecanoyl-CoA <=> trans-Tetradec-2-enoyl-CoA. Tetradecanoyl-CoA + FAD <=> trans-Tetradec-2-enoyl-CoA + FADH2 (R03990, EC 1.3.8.7). Catalysed by acyl-CoA dehydrogenase: APZ00_04235.
(6) trans-Tetradec-2-enoyl-CoA <=> (S)-3-Hydroxytetradecanoyl-CoA. (S)-3-Hydroxytetradecanoyl-CoA <=> trans-Tetradec-2-enoyl-CoA + H2O (R04740, EC 4.2.1.17). Catalysed by enoyl-CoA hydratase: APZ00_06240; 3-hydroxyacyl-CoA dehydrogenase / enoyl-CoA hydratase / 3-hydroxybutyryl-CoA epimerase: APZ00_00370.
(7) (S)-3-Hydroxytetradecanoyl-CoA <=> 3-Oxotetradecanoyl-CoA. (S)-3-Hydroxytetradecanoyl-CoA + NAD+ <=> 3-Oxotetradecanoyl-CoA + NADH (R04739, EC 1.1.1.35). Catalysed by 3-hydroxyacyl-CoA dehydrogenase / enoyl-CoA hydratase / 3-hydroxybutyryl-CoA epimerase: APZ00_00370; 3-hydroxyacyl-CoA dehydrogenase: APZ00_11825, APZ00_12895.
(8) 3-Oxotetradecanoyl-CoA <=> Lauroyl-CoA + Acetyl-CoA. Reaction R03858. No gene is listed for this step.
(9) Lauroyl-CoA <=> 2-trans-Dodecenoyl-CoA. Lauroyl-CoA + FAD <=> 2-trans-Dodecenoyl-CoA + FADH2 (R03857, EC 1.3.8.7). Catalysed by acyl-CoA dehydrogenase: APZ00_04235.
(10) 2-trans-Dodecenoyl-CoA <=> (S)-3-Hydroxydodecanoyl-CoA. (S)-3-Hydroxydodecanoyl-CoA <=> 2-trans-Dodecenoyl-CoA + H2O (R04170, EC 4.2.1.17). Catalysed by enoyl-CoA hydratase: APZ00_06240; 3-hydroxyacyl-CoA dehydrogenase / enoyl-CoA hydratase / 3-hydroxybutyryl-CoA epimerase: APZ00_00370.
(11) (S)-3-Hydroxydodecanoyl-CoA <=> 3-Oxododecanoyl-CoA. (S)-3-Hydroxydodecanoyl-CoA + NAD+ <=> 3-Oxododecanoyl-CoA + NADH + H+ (R04741, EC 1.1.1.35). Catalysed by 3-hydroxyacyl-CoA dehydrogenase / enoyl-CoA hydratase / 3-hydroxybutyryl-CoA epimerase: APZ00_00370; 3-hydroxyacyl-CoA dehydrogenase: APZ00_11825, APZ00_12895.
(12) 3-Oxododecanoyl-CoA <=> Decanoyl-CoA + Acetyl-CoA. Reaction R04742. No gene is listed for this step.
(13) Decanoyl-CoA <=> trans-Dec-2-enoyl-CoA. Decanoyl-CoA + FAD <=> trans-Dec-2-enoyl-CoA + FADH2 (R04754, EC 1.3.8.7). Catalysed by acyl-CoA dehydrogenase: APZ00_04235.
(14) trans-Dec-2-enoyl-CoA <=> (S)-Hydroxydecanoyl-CoA. (S)-Hydroxydecanoyl-CoA <=> trans-Dec-2-enoyl-CoA + H2O (R04744, EC 4.2.1.17). Catalysed by enoyl-CoA hydratase: APZ00_06240; 3-hydroxyacyl-CoA dehydrogenase / enoyl-CoA hydratase / 3-hydroxybutyryl-CoA epimerase: APZ00_00370.
(15) (S)-Hydroxydecanoyl-CoA <=> 3-Oxodecanoyl-CoA. (S)-Hydroxydecanoyl-CoA + NAD+ <=> 3-Oxodecanoyl-CoA + NADH + H+ (R04743, EC 1.1.1.35). Catalysed by 3-hydroxyacyl-CoA dehydrogenase: APZ00_11825, APZ00_12895.
(16) 3-Oxodecanoyl-CoA <=> Octanoyl-CoA + Acetyl-CoA. Reaction R03778. No gene is listed for this step.
(17) Octanoyl-CoA <=> trans-Oct-2-enoyl-CoA. Octanoyl-CoA + FAD <=> trans-Oct-2-enoyl-CoA + FADH2 (R03777, EC 1.3.8.7). Catalysed by acyl-CoA dehydrogenase: APZ00_04235.
(18) trans-Oct-2-enoyl-CoA <=> (S)-3-Hydroxyoctanoyl-CoA. (S)-3-Hydroxyoctanoyl-CoA <=> trans-Oct-2-enoyl-CoA + H2O (R04746, EC 4.2.1.17). Catalysed by enoyl-CoA hydratase: APZ00_06240; 3-hydroxyacyl-CoA dehydrogenase / enoyl-CoA hydratase / 3-hydroxybutyryl-CoA epimerase: APZ00_00370.
(19) (S)-3-Hydroxyoctanoyl-CoA <=> 3-Oxooctanoyl-CoA. (S)-3-Hydroxyoctanoyl-CoA + NAD+ <=> 3-Oxooctanoyl-CoA + NADH + H+ (R04745, EC 1.1.1.35). Catalysed by 3-hydroxyacyl-CoA dehydrogenase / enoyl-CoA hydratase / 3-hydroxybutyryl-CoA epimerase: APZ00_00370; 3-hydroxyacyl-CoA dehydrogenase: APZ00_11825, APZ00_12895.
(20) 3-Oxooctanoyl-CoA <=> Hexanoyl-CoA + Acetyl-CoA. Reaction R04747. No gene is listed for this step.
(21) Hexanoyl-CoA <=> trans-Hex-2-enoyl-CoA. Hexanoyl-CoA + FAD <=> trans-Hex-2-enoyl-CoA + FADH2 (R04751, EC 1.3.8.7). Catalysed by acyl-CoA dehydrogenase: APZ00_04235.
(22) trans-Hex-2-enoyl-CoA <=> (S)-Hydroxyhexanoyl-CoA. (S)-Hydroxyhexanoyl-CoA <=> trans-Hex-2-enoyl-CoA + H2O (R04749, EC 4.2.1.17). Catalysed by enoyl-CoA hydratase: APZ00_06240; 3-hydroxyacyl-CoA dehydrogenase / enoyl-CoA hydratase / 3-hydroxybutyryl-CoA epimerase: APZ00_00370.
(23) (S)-Hydroxyhexanoyl-CoA <=> 3-Oxohexanoyl-CoA. (S)-Hydroxyhexanoyl-CoA + NAD+ <=> 3-Oxohexanoyl-CoA + NADH + H+ (R04748, EC 1.1.1.35). Catalysed by 3-hydroxyacyl-CoA dehydrogenase / enoyl-CoA hydratase / 3-hydroxybutyryl-CoA epimerase: APZ00_00370; 3-hydroxyacyl-CoA dehydrogenase: APZ00_11825, APZ00_12895.
(24) 3-Oxohexanoyl-CoA <=> Butanoyl-CoA + Acetyl-CoA. Acetyl-CoA + Butanoyl-CoA <=> CoA + 3-Oxohexanoyl-CoA (R01177, EC 2.3.1.9). Catalysed by acetyl-CoA C-acetyltransferase: APZ00_00365, APZ00_01820, APZ00_07165, APZ00_07390.
(25) Butanoyl-CoA <=> Crotonoyl-CoA. Butanoyl-CoA + FAD <=> FADH2 + Crotonoyl-CoA (R01175, EC 1.3.8.7). Catalysed by acyl-CoA dehydrogenase: APZ00_04235.
(26) Crotonoyl-CoA <=> (S)-3-Hydroxybutanoyl-CoA. (S)-3-Hydroxybutanoyl-CoA <=> Crotonoyl-CoA + H2O (R03026, EC 4.2.1.17). Catalysed by enoyl-CoA hydratase: APZ00_06240; 3-hydroxyacyl-CoA dehydrogenase / enoyl-CoA hydratase / 3-hydroxybutyryl-CoA epimerase: APZ00_00370.
(27) (S)-3-Hydroxybutanoyl-CoA <=> Acetoacetyl-CoA. (S)-3-Hydroxybutanoyl-CoA + NAD+ <=> Acetoacetyl-CoA + NADH + H+ (R01975, EC 1.1.1.35). Catalysed by 3-hydroxyacyl-CoA dehydrogenase / enoyl-CoA hydratase / 3-hydroxybutyryl-CoA epimerase: APZ00_00370; 3-hydroxyacyl-CoA dehydrogenase: APZ00_11825, APZ00_12895.
(28) Acetoacetyl-CoA <=> Acetyl-CoA. 2 Acetyl-CoA <=> CoA + Acetoacetyl-CoA (R00238, EC 2.3.1.9). Catalysed by acetyl-CoA C-acetyltransferase: APZ00_00365, APZ00_01820, APZ00_07165, APZ00_07390.

## Ethylmalonyl pathway (module M00373, partly present)
(1) Acetyl-CoA <=> Acetoacetyl-CoA. Reaction R00238 (APZ00_00365, APZ00_01820, APZ00_07165, APZ00_07390), as in step 28 of module M00087.
(2) Acetoacetyl-CoA <=> (R)-3-Hydroxybutanoyl-CoA. (R)-3-Hydroxybutanoyl-CoA + NADP+ <=> Acetoacetyl-CoA + NADPH + H+ (R01977, EC 1.1.1.36). Catalysed by acetoacetyl-CoA reductase: APZ00_07395.
(3) (R)-3-Hydroxybutanoyl-CoA <=> Crotonoyl-CoA. (R)-3-Hydroxybutanoyl-CoA <=> Crotonoyl-CoA + H2O (R03027, EC 4.2.1.55). Catalysed by 3-hydroxybutyryl-CoA dehydratase: APZ00_01255.
(4) Crotonoyl-CoA <=> (2S)-Ethylmalonyl-CoA. (2S)-Ethylmalonyl-CoA + NADP+ <=> Crotonoyl-CoA + CO2 + NADPH + H+ (R09291, EC 1.3.1.85). Catalysed by crotonyl-CoA carboxylase/reductase: APZ00_07795.
(5) (2S)-Ethylmalonyl-CoA <=> (2R)-Ethylmalonyl-CoA (R09979, EC 5.1.99.1). Catalysed by methylmalonyl-CoA/ethylmalonyl-CoA epimerase: APZ00_17580.
(6) (2R)-Ethylmalonyl-CoA <=> (2S)-Methylsuccinyl-CoA (R09292, EC 5.4.99.63). Catalysed by ethylmalonyl-CoA mutase: APZ00_07820.
(7) (2S)-Methylsuccinyl-CoA <=> 2-Methylfumaryl-CoA. (2S)-Methylsuccinyl-CoA + Electron-transferring flavoprotein <=> 2-Methylfumaryl-CoA + Reduced electron-transferring flavoprotein (R09293, EC 1.3.8.12). Catalysed by (2S)-methylsuccinyl-CoA dehydrogenase: APZ00_08230.
(8) 2-Methylfumaryl-CoA <=> L-erythro-3-Methylmalyl-CoA. L-erythro-3-Methylmalyl-CoA <=> 2-Methylfumaryl-CoA + H2O (R05076, EC 4.2.1.148). Catalysed by 2-methylfumaryl-CoA hydratase: APZ00_07775.
(9) L-erythro-3-Methylmalyl-CoA <=> Propanoyl-CoA + Glyoxylate. Propanoyl-CoA + Glyoxylate <=> L-erythro-3-Methylmalyl-CoA (R00934, EC 4.1.3.24). Catalysed by malyl-CoA/(S)-citramalyl-CoA lyase: APZ00_18415.
(10) Glyoxylate <=> L-Malyl-CoA. L-Malyl-CoA <=> Acetyl-CoA + Glyoxylate (R00473, EC 4.1.3.24). Catalysed by malyl-CoA/(S)-citramalyl-CoA lyase: APZ00_18415.
(11) L-Malyl-CoA <=> (S)-Malate. Reaction R10612. No gene is listed for this step.
(12) From the product of step 9: Propanoyl-CoA <=> (S)-Methylmalonyl-CoA. Reaction R01859 (APZ00_21315, APZ00_21465, APZ00_12915), as in step 1 of module M00741.
(13) (S)-Methylmalonyl-CoA <=> (R)-Methylmalonyl-CoA. Reaction R02765 (APZ00_17580), as in step 2 of module M00741.
(14) (R)-Methylmalonyl-CoA <=> Succinyl-CoA. Reaction R00833 (APZ00_23575, APZ00_23580), as in step 3 of module M00741.

## Tetrahydrofolate biosynthesis, GTP => THF (module M00126, partly present)
(1) GTP <=> Formamidopyrimidine nucleoside triphosphate. Reaction R00428 (APZ00_21895), as in step 1 of module M00988.
(2) Formamidopyrimidine nucleoside triphosphate <=> 2,5-Diaminopyrimidine nucleoside triphosphate. Reaction R05046 (APZ00_21895), as in step 2 of module M00988.
(3) 2,5-Diaminopyrimidine nucleoside triphosphate <=> 2,5-Diamino-6-(5'-triphosphoryl-3',4'-trihydroxy-2'-oxopentyl)-amino-4-oxopyrimidine. Reaction R05048 (APZ00_21895), as in step 3 of module M00988.
(4) 2,5-Diamino-6-(5'-triphosphoryl-3',4'-trihydroxy-2'-oxopentyl)-amino-4-oxopyrimidine <=> 7,8-Dihydroneopterin 3'-triphosphate. Reaction R04639 (APZ00_21895), as in step 4 of module M00988.
(5) 7,8-Dihydroneopterin 3'-triphosphate <=> Dihydroneopterin phosphate. Reaction R04638. No gene is listed for this step.
